AGORA2 Helicobacter pylori NQ367: Glutamate metabolism
Organism: Helicobacter pylori NQ367
5 reactions and 9 genes.
Reactions are grouped by the subsystem they have in other AGORA2 strains.

reaction | equation | compartment | EC | gene rule | PMID
glutamate racemase | D-Glutamate ⇌ L-glutamate | cytoplasm | 5.1.1.3 | HPNQ367_RS06450 or WP_000690308.1 or HPNQ367_RS03140 or WP_000232370.1 | -
ATP:L-glutamate 1-phosphotransferase | ATP + L-glutamate + H+ ⇌ ADP + L-Glutamyl 1-phosphate | cytoplasm | - | HPNQ367_RS00020 or WP_000880048.1 | -
Glutamine Synthetase | ATP + L-glutamate + Ammonium → ADP + L-glutamine + H+ + phosphate | cytoplasm | 6.3.1.2 | HPNQ367_RS08255 | -
1-pyrroline-5-carboxylate dehydrogenase | 1-Pyrroline-5-carboxylate + 2 H2O + NAD+ → L-glutamate + H+ + NADH | cytoplasm | 1.5.1.12 | WP_001169376.1 or HPNQ367_RS03240 | -
1-pyrroline-5-carboxylate dehydrogenase | L-Glutamate 5-semialdehyde + H2O + NAD+ → L-glutamate + 2 H+ + NADH | cytoplasm | 1.5.1.12 | WP_001169376.1 or HPNQ367_RS03240 | -

Genes: HPNQ367_RS00020, WP_000880048.1, HPNQ367_RS08255, HPNQ367_RS06450, WP_000690308.1, HPNQ367_RS03140, WP_000232370.1, WP_001169376.1, HPNQ367_RS03240